# De Novo Triacylglycerol Biosynthesis TG(14:0/14:1(9Z)/20:3(8Z,11Z,14Z)) (SMP0063944, PW064954)

Organism: Mus musculus
Category: Metabolic
Propagated by homology from PW033311

## Description
A triglyceride (TG, triacylglycerol, TAG, or triacylglyceride) is an ester derived from glycerol and three fatty acids. Triglycerides are the main constituents of body fat in humans and other animals, as well as vegetable fat. They are also present in the blood to enable the bidirectional transference of adipose fat and blood glucose from the liver, and are a major component of human skin oils (Wikipedia). De novo biosynthesis of triglycerides is also known as the phosphatidic acid pathway, and it is mainly associated with the liver and adipose tissue. All membrane-localized enzymes are coloured dark green in the image. First, dihydroxyacetone phosphate (or glycerone phosphate) from glycolysis is used by the cytosolic enzyme glycerol-3-phosphate dehydrogenase [NAD(+)] to synthesize sn-glycerol 3-phosphate. Second, the mitochondrial outer membrane enzyme glycerol-3-phosphate acyltransferase esterifies an acyl-group to the sn-1 position of sn-glycerol 3-phosphate to form 1-acyl-sn-glycerol 3-phosphate (lysophosphatidic acid or LPA). The next three steps are localized to the endoplasmic reticulum membrane. The enzyme 1-acyl-sn-glycerol-3-phosphate acyltransferase converts LPA into phosphatidic acid (1,2-diacyl-sn-glycerol 3-phosphate) by esterifying an acyl-group to the sn-2 position of the glycerol backbone. Next, magnesium-dependent phosphatidate phosphatase catalyzes the conversion of phosphatidic acid into diacylglycerol. Last, the enzyme diacylglycerol O-acyltransferase synthesizes triacylglycerol from diacylglycerol and a fatty acyl-CoA.

## Steps
1. NADH + Dihydroxyacetone phosphate + Hydrogen Ion => NAD + Glycerol 3-phosphate; catalysed by Glycerol-3-phosphate dehydrogenase [NAD(+)], cytoplasmic (Gpd1)
2. Tetradecanoyl-CoA + Glycerol 3-phosphate => Coenzyme A + LPA(14:0/0:0); catalysed by Glycerol-3-phosphate acyltransferase 1, mitochondrial (Gpam)
3. Transport: LPA(14:0/0:0) [Mitochondrial Outer Membrane] => LPA(14:0/0:0) [Endoplasmic Reticulum Membrane]
4. LPA(14:0/0:0) + Myristoleoyl-CoA => Coenzyme A + PA(14:0/14:1(9Z)); catalysed by 1-acyl-sn-glycerol-3-phosphate acyltransferase beta (Agpat2)
5. PA(14:0/14:1(9Z)) + Water => DG(14:0/14:1(9Z)/0:0) + Phosphate; catalysed by Phosphatidate phosphatase LPIN1 (Lpin1)
6. Dihomo-gamma-Linolenoyl-CoA + DG(14:0/14:1(9Z)/0:0) => Coenzyme A + TG(14:0/14:1(9Z)/20:3(8Z,11Z,14Z)); catalysed by Diacylglycerol O-acyltransferase 1 (Dgat1)

## Linked pathways
Glycolysis via Dihydroxyacetone phosphate

## Proteins
Diacylglycerol O-acyltransferase 1 (Dgat1, Q9Z2A7); Glycerol-3-phosphate acyltransferase 1, mitochondrial (Gpam, Q61586); Phosphatidate phosphatase LPIN1 (Lpin1, Q91ZP3); 1-acyl-sn-glycerol-3-phosphate acyltransferase beta (Agpat2, Q8K3K7); Glycerol-3-phosphate dehydrogenase [NAD(+)], cytoplasmic (Gpd1, P13707)

## Metabolites
Coenzyme A; DG(14:0/14:1(9Z)/0:0); Dihomo-gamma-Linolenoyl-CoA; Dihydroxyacetone phosphate; Glycerol 3-phosphate; Hydrogen Ion; LPA(14:0/0:0); Myristoleoyl-CoA; NAD; NADH; PA(14:0/14:1(9Z)); Phosphate; TG(14:0/14:1(9Z)/20:3(8Z,11Z,14Z)); Tetradecanoyl-CoA; Water

## References
PMID 8944226